Aminoacyl-tRNA biosynthesis - Vibrio cholerae O1 2012EL-2176
KEGG pathway vcq00970
Organism: Vibrio cholerae O1 2012EL-2176 (Prokaryotes > Bacteria > other Gammaproteobacteria > Vibrio)
Genes are placed on KEGG's reference pathway by orthology. The organism may not use every step.
Class: Genetic Information Processing > Translation

## Reactions
* L-Tyrosine => L-Tyrosyl-tRNA(Tyr). ATP + L-Tyrosine + tRNA(Tyr) <=> AMP + Diphosphate + L-Tyrosyl-tRNA(Tyr) (R02918, EC 6.1.1.1). Catalysed by tyrosyl-tRNA synthetase: EN18_06100, EN18_19360.
* L-Alanine => L-Alanyl-tRNA. ATP + L-Alanine + tRNA(Ala) <=> AMP + Diphosphate + L-Alanyl-tRNA (R03038, EC 6.1.1.7). Catalysed by alanyl-tRNA synthetase: EN18_07205, EN18_19690.
* L-Arginine => L-Arginyl-tRNA(Arg). ATP + L-Arginine + tRNA(Arg) <=> AMP + Diphosphate + L-Arginyl-tRNA(Arg) (R03646, EC 6.1.1.19). Catalysed by arginyl-tRNA synthetase: EN18_13470.
* L-Asparagine => L-Asparaginyl-tRNA(Asn). ATP + L-Asparagine + tRNA(Asn) <=> AMP + Diphosphate + L-Asparaginyl-tRNA(Asn) (R03648, EC 6.1.1.22). Catalysed by asparaginyl-tRNA synthetase: EN18_09770.
* L-Cysteine => L-Cysteinyl-tRNA(Cys). ATP + L-Cysteine + tRNA(Cys) <=> AMP + Diphosphate + L-Cysteinyl-tRNA(Cys) (R03650, EC 6.1.1.16). Catalysed by cysteinyl-tRNA synthetase: EN18_12370.
* L-Glutamine => Glutaminyl-tRNA. ATP + L-Glutamine + tRNA(Gln) <=> AMP + Diphosphate + Glutaminyl-tRNA (R03652, EC 6.1.1.18). Catalysed by glutaminyl-tRNA synthetase: EN18_08310.
* Glycine => Glycyl-tRNA(Gly). ATP + Glycine + tRNA(Gly) <=> AMP + Diphosphate + Glycyl-tRNA(Gly) (R03654, EC 6.1.1.14). Catalysed by glycyl-tRNA synthetase alpha chain: EN18_17450; glycyl-tRNA synthetase beta chain: EN18_17455.
* L-Histidine => L-Histidyl-tRNA(His). ATP + L-Histidine + tRNA(His) <=> AMP + Diphosphate + L-Histidyl-tRNA(His) (R03655, EC 6.1.1.21). Catalysed by histidyl-tRNA synthetase: EN18_07185.
* L-Isoleucine => L-Isoleucyl-tRNA(Ile). ATP + L-Isoleucine + tRNA(Ile) <=> AMP + Diphosphate + L-Isoleucyl-tRNA(Ile) (R03656, EC 6.1.1.5). Catalysed by isoleucyl-tRNA synthetase: ileS (EN18_06820).
* L-Leucine => L-Leucyl-tRNA. ATP + L-Leucine + tRNA(Leu) <=> AMP + Diphosphate + L-Leucyl-tRNA (R03657, EC 6.1.1.4). Catalysed by leucyl-tRNA synthetase: leuS (EN18_08120).
* L-Lysine => L-Lysyl-tRNA. ATP + L-Lysine + tRNA(Lys) <=> AMP + Diphosphate + L-Lysyl-tRNA (R03658, EC 6.1.1.6). Catalysed by lysyl-tRNA synthetase, class II: lysS (EN18_06735).
* L-Methionine => L-Methionyl-tRNA. ATP + L-Methionine + tRNA(Met) <=> AMP + Diphosphate + L-Methionyl-tRNA (R03659, EC 6.1.1.10). Catalysed by methionyl-tRNA synthetase: metG (EN18_08500).
* L-Methionyl-tRNA + 10-Formyltetrahydrofolate <=> Tetrahydrofolate + N-Formylmethionyl-tRNA (R03940, EC 2.1.2.9). Catalysed by methionyl-tRNA formyltransferase: fmt (EN18_17330).
* L-Phenylalanine => L-Phenylalanyl-tRNA(Phe). ATP + L-Phenylalanine + tRNA(Phe) <=> AMP + Diphosphate + L-Phenylalanyl-tRNA(Phe) (R03660, EC 6.1.1.20). Catalysed by phenylalanyl-tRNA synthetase alpha chain: EN18_09415; phenylalanyl-tRNA synthetase beta chain: pheT (EN18_09420).
* L-Proline => L-Prolyl-tRNA(Pro). ATP + L-Proline + tRNA(Pro) <=> AMP + Diphosphate + L-Prolyl-tRNA(Pro) (R03661, EC 6.1.1.15). Catalysed by prolyl-tRNA synthetase: EN18_07730.
* L-Serine => L-Seryl-tRNA(Ser). ATP + L-Serine + tRNA(Ser) <=> AMP + Diphosphate + L-Seryl-tRNA(Ser) (R03662, EC 6.1.1.11). Catalysed by seryl-tRNA synthetase: EN18_08870.
* L-Threonine => L-Threonyl-tRNA(Thr). ATP + L-Threonine + tRNA(Thr) <=> AMP + Diphosphate + L-Threonyl-tRNA(Thr) (R03663, EC 6.1.1.3). Catalysed by threonyl-tRNA synthetase: thrS (EN18_00160).
* L-Tryptophan => L-Tryptophanyl-tRNA(Trp). ATP + L-Tryptophan + tRNA(Trp) <=> AMP + Diphosphate + L-Tryptophanyl-tRNA(Trp) (R03664, EC 6.1.1.2). Catalysed by tryptophanyl-tRNA synthetase: EN18_16145.
* L-Valine => L-Valyl-tRNA(Val). ATP + L-Valine + tRNA(Val) <=> AMP + Diphosphate + L-Valyl-tRNA(Val) (R03665, EC 6.1.1.9). Catalysed by valyl-tRNA synthetase: EN18_15570.
* L-Aspartate => L-Aspartyl-tRNA(Asp). tRNA(Asp) + L-Aspartate + ATP <=> L-Aspartyl-tRNA(Asp) + Diphosphate + AMP (R05577, EC 6.1.1.12). Catalysed by aspartyl-tRNA synthetase: EN18_09145.
* L-Glutamate => L-Glutamyl-tRNA(Glu). tRNA(Glu) + L-Glutamate + ATP <=> L-Glutamyl-tRNA(Glu) + Diphosphate + AMP (R05578, EC 6.1.1.17). Catalysed by glutamyl-tRNA synthetase: EN18_14180.
* L-Serine => L-Seryl-tRNA(Sec). ATP + L-Serine + tRNA(Sec) <=> AMP + Diphosphate + L-Seryl-tRNA(Sec) (R08218, EC 6.1.1.11). Catalysed by seryl-tRNA synthetase: EN18_08870.

## Other genes on the map
* EN18_15520: tRNA-Ala [K14218]
* EN18_17255: tRNA-Ala [K14218]
* EN18_18430: tRNA-Ala [K14218]
* EN18_18865: tRNA-Ala [K14218]
* EN18_18890: tRNA-Ala [K14218]
* EN18_12825: tRNA-Arg [K14219]
* EN18_17725: tRNA-Arg [K14219]
* EN18_19710: tRNA-Arg [K14219]
* EN18_19720: tRNA-Arg [K14219]
* EN18_19725: tRNA-Arg [K14219]
* EN18_19730: tRNA-Arg [K14219]
* EN18_19735: tRNA-Arg [K14219]
* EN18_19740: tRNA-Arg [K14219]
* EN18_08420: tRNA-Asn [K14220]
* EN18_19235: tRNA-Asn [K14220]
* EN18_19245: tRNA-Asn [K14220]
* EN18_19265: tRNA-Asn [K14220]
* EN18_06975: tRNA-Asp [K14221]
* EN18_16760: tRNA-Asp [K14221]
* EN18_17240: tRNA-Asp [K14221]
* EN18_18445: tRNA-Asp [K14221]
* EN18_18935: tRNA-Asp [K14221]
* EN18_02120: tRNA-Cys [K14222]
* EN18_02160: tRNA-Cys [K14222]
* EN18_09385: tRNA-Cys [K14222]
* EN18_13985: tRNA-Gln [K14223]
* EN18_14000: tRNA-Gln [K14223]
* EN18_14010: tRNA-Gln [K14223]
* EN18_14030: tRNA-Gln [K14223]
* EN18_14040: tRNA-Gln [K14223]
* EN18_06960: tRNA-Glu [K14224]
* EN18_16775: tRNA-Glu [K14224]
* EN18_17655: tRNA-Glu [K14224]
* EN18_18910: tRNA-Glu [K14224]
* EN18_01200: tRNA-Gly [K14225]
* EN18_09390: tRNA-Gly [K14225]
* EN18_09400: tRNA-Gly [K14225]
* EN18_18485: tRNA-Gly [K14225]
* EN18_18605: tRNA-Gly [K14225]
* EN18_18610: tRNA-Gly [K14225]
* EN18_18615: tRNA-Gly [K14225]
* EN18_18625: tRNA-Gly [K14225]
* EN18_17730: tRNA-His [K14226]
* EN18_17740: tRNA-His [K14226]
* EN18_15525: tRNA-Ile [K14227]
* EN18_18425: tRNA-Ile [K14227]
* EN18_18860: tRNA-Ile [K14227]
* EN18_18885: tRNA-Ile [K14227]
* EN18_02125: tRNA-Leu [K14228]
* EN18_06150: tRNA-Leu [K14228]
* EN18_09395: tRNA-Leu [K14228]
* EN18_13975: tRNA-Leu [K14228]
* EN18_13980: tRNA-Leu [K14228]
* EN18_13995: tRNA-Leu [K14228]
* EN18_14005: tRNA-Leu [K14228]
* EN18_14015: tRNA-Leu [K14228]
* EN18_14025: tRNA-Leu [K14228]
* EN18_14035: tRNA-Leu [K14228]
* EN18_14045: tRNA-Leu [K14228]
* EN18_15540: tRNA-Leu [K14228]
* EN18_17660: tRNA-Lys [K14229]
* EN18_18915: tRNA-Lys [K14229]
* EN18_06155: tRNA-Met [K14230]
* EN18_13970: tRNA-Met [K14230]
* EN18_13990: tRNA-Met [K14230]
* EN18_14020: tRNA-Met [K14230]
* EN18_18620: tRNA-Met [K14230]
* EN18_18630: tRNA-Met [K14230]
* EN18_18635: tRNA-Met [K14230]
* EN18_18640: tRNA-Met [K14230]
* EN18_19550: tRNA-Met [K14230]
* EN18_19255: tRNA-Phe [K14231]
* EN18_19270: tRNA-Phe [K14231]
* EN18_19280: tRNA-Phe [K14231]
* EN18_13305: tRNA-Pro [K14232]
* EN18_14205: tRNA-Pro [K14232]
* EN18_17735: tRNA-Pro [K14232]
* EN18_17745: tRNA-Pro [K14232]
* EN18_11940: tRNA-Ser [K14233]
* EN18_13310: tRNA-Ser [K14233]
* EN18_17680: tRNA-Ser [K14233]
* EN18_19705: tRNA-Ser [K14233]
* EN18_19715: tRNA-Ser [K14233]
* EN18_15505: tRNA-Thr [K14234]
* EN18_18475: tRNA-Thr [K14234]
* EN18_18490: tRNA-Thr [K14234]
* EN18_19240: tRNA-Thr [K14234]
* EN18_19250: tRNA-Thr [K14234]
* EN18_19275: tRNA-Thr [K14234]
* EN18_17235: tRNA-Trp [K14235]
* EN18_07905: tRNA-Tyr [K14236]
* EN18_07910: tRNA-Tyr [K14236]
* EN18_07915: tRNA-Tyr [K14236]
* EN18_07920: tRNA-Tyr [K14236]
* EN18_18480: tRNA-Tyr [K14236]
* EN18_11170: tRNA-Val [K14237]
* EN18_11175: tRNA-Val [K14237]
* EN18_17665: tRNA-Val [K14237]
* EN18_18920: tRNA-Val [K14237]
